Results_151006_Anaerobic_0.25_iMM904_NADcorrected_1127_FTHFLm_g_m_n_c (tlawrence3/Tasmanian-Devil): Reactions with no subsystem
Organism: Saccharomyces cerevisiae S288C
17 reactions and 22 genes.

1. R_ACACT1
   2 Acetyl_CoA → Acetoacetyl_CoA + Coenzyme_A  (cytosol)
   Genes: ERG10 [YPL028W]

2. R_biomass_published
   1.1348 1 3 beta D Glucan [cytosol] + 0.4588 L_Alanine [cytosol] + 1.3076 AMP [cytosol] + 0.1607 L_Arginine [cytosol] + 0.1017 L_Asparagine [cytosol] + 0.2975 L_Aspartate [cytosol] + 1e-06 cAMP [cytosol] + 1e-06 Chitin monomer [cytosol] + 0.0471 CMP [cytosol] + 1e-06 Coenzyme_A [cytosol] + 0.0066 L_Cysteine [cytosol] + 0.0036 dTMP [cytosol] + 0.0007 Ergosterol [cytosol] + 1e-06 FAD [cytosol] + 0.1054 L_Glutamine [cytosol] + 0.3018 L_Glutamate [cytosol] + 0.2904 Glycine [cytosol] + 0.5185 Glycogen [cytosol] + 0.0484 GMP [cytosol] + 1e-06 Reduced_glutathione [cytosol] + 0.0663 L_Histidine [cytosol] + 0.1927 L_Isoleucine [cytosol] + 0.2964 L_Leucine [cytosol] + 0.2862 L_Lysine [cytosol] + 0.8079 Mannan [cytosol] + 0.0507 L_Methionine [cytosol] + 1e-06 NAD+ [cytosol] + 0.1339 L_Phenylalanine [cytosol] + 1e-06 Protoheme [mitochondrion] + 0.1647 L_Proline [cytosol] + 1e-06 Ubiquinone_6 [mitochondrion] + 0.00099 Riboflavin [cytosol] + 0.1854 L_Serine [cytosol] + 1e-06 5 6 7 8 Tetrahydrofolate [cytosol] + 1e-06 Thiamin_triphosphate [cytosol] + 0.1914 L_Threonine [cytosol] + 0.0234 Trehalose [cytosol] + 0.0284 L_Tryptophan [cytosol] + 0.102 L_Tyrosine [cytosol] + 0.0599 UMP [cytosol] + 0.2646 L_Valine [cytosol] + 0.0015 zymosterol [cytosol] →

3. R_ACCOACr
   Acetyl_CoA + Bicarbonate ⇌ Malonyl_CoA  (cytosol)
   Genes: ACC1 [YNR016C]

4. R_DCMPDA
   CMP ⇌ UMP  (cytosol)
   Genes: DCD1 [YHR144C]

5. R_CTPS1
   UMP → CMP  (cytosol)
   Genes: URA7 [YBL039C] or URA8 [YJR103W]

6. R_DCTPD
   CMP → UMP  (cytosol)
   Genes: DCD1 [YHR144C]

7. R_DHFRi
   7 8 Dihydrofolate → 5 6 7 8 Tetrahydrofolate  (cytosol)
   Genes: DFR1 [YOR236W]

8. R_G5SADr
   L Glutamate 5 semialdehyde ⇌ 1 Pyrroline 5 carboxylate  (cytosol)

9. R_GLUDyi
   2_Oxoglutarate → L_Glutamate  (cytosol)
   Genes: GDH1 [YOR375C] or GDH3 [YAL062W]

10. R_GTHO
   Oxidized_glutathione → 2 Reduced_glutathione  (cytosol)
   Genes: (GLR1 [YPL091W] and GRX2 [YDR513W]) or (GLR1 [YPL091W] and GRX1 [YCL035C]) or (GLR1 [YPL091W] and GRX3 [YDR098C]) or (GLR1 [YPL091W] and GRX4 [YER174C])

11. R_HSDyi
   L Aspartate 4 semialdehyde → L_Homoserine  (cytosol)
   Genes: HOM6 [YJR139C]

12. R_OCBTi
   Carbamoyl_phosphate + Ornithine → L_Citrulline  (cytosol)
   Genes: ARG3 [YJL088W]

13. R_PDHcm
   Dihydrolipoamide → Lipoamide  (mitochondrion)
   Genes: KGD1 [YIL125W] and KGD2 [YDR148C] and LPD1 [YFL018C]

14. R_PSCVTi
   Phosphoenolpyruvate + Shikimate 5 phosphate → 5 O 1 Carboxyvinyl 3 phosphoshikimate  (cytosol)
   Genes: ARO1 [YDR127W]

15. R_SHK3D
   3_Dehydroshikimate → Shikimate  (cytosol)
   Genes: ARO1 [YDR127W]

16. Hydrogen peroxide reductase  thioredoxin   peroxisomal (R_THIORDXp), EC 1.11.1.15, 1.11.1.16
   Reduced_thioredoxin ⇌ Oxidized_thioredoxin  (peroxisome)
   Genes: (AHP1 [YLR109W] and TRX1 [YLR043C]) or (AHP1 [YLR109W] and TRX2 [YGR209C])

17. R_TMPKr
   Thiamin_monophosphate ⇌ Thiamine_diphosphate  (cytosol)

Genes: ERG10, ACC1, URA7, URA8, DCD1, DFR1, GDH1, GDH3, GLR1, GRX2, GRX1, GRX3, GRX4, HOM6, ARG3, KGD1, KGD2, LPD1, ARO1, AHP1, TRX1, TRX2